Sulfur metabolism - Alcanivorax sp. NBRC 101098
KEGG pathway aln00920
Organism: Alcanivorax sp. NBRC 101098 (Prokaryotes > Bacteria > other Gammaproteobacteria > Alcanivorax)
Genes are placed on KEGG's reference pathway by orthology. The organism may not use every step.
Class: Metabolism > Energy metabolism

[Assimilatory sulfate reduction, sulfate => H2S (module M00176, complete in this genome)]
Step 1: Sulfate <=> Adenylyl sulfate. ATP + Sulfate <=> Diphosphate + Adenylyl sulfate (R00529, EC 2.7.7.4). Catalysed by sulfate adenylyltransferase: AS19_07520.
Step 2: Adenylyl sulfate => 3'-Phosphoadenylyl sulfate. ATP + Adenylyl sulfate <=> ADP + 3'-Phosphoadenylyl sulfate (R00509, EC 2.7.1.25). Catalysed by adenylylsulfate kinase: AS19_09920.
Step 3: 3'-Phosphoadenylyl sulfate => Sulfite. Thioredoxin + 3'-Phosphoadenylyl sulfate <=> Thioredoxin disulfide + Sulfite + Adenosine 3',5'-bisphosphate (R02021, EC 1.8.4.8). Catalysed by phosphoadenosine phosphosulfate reductase: AS19_17410.
Step 4: Sulfite <=> Hydrogen sulfide. Hydrogen sulfide + 3 NADP+ + 3 H2O <=> Sulfite + 3 NADPH + 3 H+ (R00858, EC 1.8.1.2). Catalysed by sulfite reductase (NADPH) flavoprotein alpha-component: AS19_21720; sulfite reductase (NADPH) hemoprotein beta-component: AS19_12580.

[Cysteine biosynthesis, serine => cysteine (module M00021, complete in this genome)]
Step 1: L-Serine => O-Acetyl-L-serine. L-Serine + Acetyl-CoA <=> O-Acetyl-L-serine + CoA (R00586, EC 2.3.1.30). Catalysed by serine O-acetyltransferase: AS19_05280.
Step 2: O-Acetyl-L-serine + Hydrogen sulfide => L-Cysteine. O-Acetyl-L-serine + Hydrogen sulfide <=> L-Cysteine + Acetate (R00897, EC 2.5.1.47). Catalysed by cysteine synthase: AS19_10880.

[Further reactions]
* 3-(Methylthio)propanoyl-CoA => 3-(Methylthio)acryloyl-CoA. 3-(Methylthio)propanoyl-CoA + Acceptor <=> 3-(Methylthio)acryloyl-CoA + Reduced acceptor (R11130, EC 1.3.99.41). Catalysed by 3-(methylsulfanyl)propanoyl-CoA dehydrogenase: AS19_21460, AS19_21500, AS19_28080.
* 3'-Phosphoadenylyl sulfate => Adenylyl sulfate. 3'-Phosphoadenylyl sulfate + H2O <=> Adenylyl sulfate + Orthophosphate (R00508, EC 3.1.3.7). Catalysed by 3'(2'), 5'-bisphosphate nucleotidase: AS19_02890.
* O-Succinyl-L-homoserine + Hydrogen sulfide => Succinate + L-Homocysteine. O-Succinyl-L-homoserine + Hydrogen sulfide <=> L-Homocysteine + Succinate (R01288, EC 2.5.1.-). Catalysed by O-succinylhomoserine sulfhydrylase: AS19_15020.
* Hydrogen sulfide => Polysulfide. n Hydrogen sulfide + n Quinone <=> Polysulfide + n Hydroquinone (R10152, EC 1.8.5.4). Catalysed by sulfide:quinone oxidoreductase: AS19_20050.
* Thiosulfate => Sulfite. Thiosulfate + Cyanide ion <=> Sulfite + Thiocyanate (R01931, EC 2.8.1.1). Catalysed by thiosulfate/3-mercaptopyruvate sulfurtransferase: AS19_22670; thiosulfate sulfurtransferase: AS19_19840.
* L-Homoserine => O-Succinyl-L-homoserine. Succinyl-CoA + L-Homoserine <=> CoA + O-Succinyl-L-homoserine (R01777, EC 2.3.1.46). Catalysed by homoserine O-acetyltransferase/O-succinyltransferase: AS19_26260.

[Modules complete in this genome]
* Cysteine biosynthesis, serine => cysteine (M00021)
* Assimilatory sulfate reduction, sulfate => H2S (M00176)
